One subsystem of SGB_010 (petemeng/metagenomics-best-practices), a genome-scale metabolic model of an organism or community that the file does not name: 3 reactions and 2 genes.

1. 5,6-Dihydrouracil amidohydrolase, EC 3.5.2.2
   H2O + Hydrouracil -> H+ + 3-Ureidopropanoate  (cytosol)
   Genes: SGB_010__k141_30050_35 or SGB_010__k141_30050_36

2. 5,6-Dihydrothymine amidohydrolase, EC 3.5.2.2
   H2O + Dihydrothymine <-> H+ + 3-Ureidoisobutyrate  (cytosol)
   Genes: SGB_010__k141_30050_35 or SGB_010__k141_30050_36

3. 5,6-dihydro-5-fluorouracil amidohydrolase, EC 3.5.2.2
   H2O + 5-Fluorodihydrouracil <-> H+ + 2-Fluoro-3-ureidopropionic acid  (cytosol)
   Genes: SGB_010__k141_30050_35 or SGB_010__k141_30050_36

Subsystem: uracil degradation I (reductive)